Transport [c, e] in Saccharomyces cerevisiae S288C
Subsystem of Model Exported from COBRA Toolbox (hongzhonglu/yeast_GEM_multi_omics_analysis), a genome-scale metabolic model of Saccharomyces cerevisiae S288C. It holds 195 reactions and 73 genes.

reaction | equation | compartment | EC | gene rule | PMID
ATPase, cytosolic | ATP + H2O -> ADP + H+ + phosphate | cytoplasm | - | (PMP1 and PMP2 and PMA1) or (PMP1 and PMP2 and PMA2) or YND1 | -
(R,R)-butanediol transport | (R,R)-2,3-butanediol (s_0035) <-> (R,R)-2,3-butanediol (s_0036) | cytoplasm | - | - | -
2-methylbutyl transport | 2-methylbutyl acetate (s_0172) -> 2-methylbutyl acetate (s_0173) | cytoplasm | - | - | -
5-formyltetrahydrofolic acid transport | 5-formyltetrahydrofolic acid (s_0320) <-> 5-formyltetrahydrofolic acid (s_0319) | cytoplasm | - | - | -
acetic ester transport | ethyl acetate (s_0685) -> ethyl acetate (s_0686) | cytoplasm | - | - | -
adenine transport | adenine (s_0384) + H+ (s_0796) -> adenine (s_0383) + H+ (s_0794) | cytoplasm | - | FCY2 or FCY21 or FCY22 | -
ammonia transport | ammonium (s_0420) <-> ammonium (s_0419) | cytoplasm | - | ATO3 or MEP1 or MEP2 or MEP3 | -
cytosine transport | cytosine (s_0546) + H+ (s_0796) -> cytosine (s_0545) + H+ (s_0794) | cytoplasm | - | FCY2 or FCY21 or FCY22 or TPN1 | -
D-fructose transport | D-fructose (s_0554) -> D-fructose (s_0553) | cytoplasm | - | HXT15 or HXT7 or HXT6 or HXT3 or HXT13 or HXT10 or HXT4 or HXT1 or HXT5 or HXT8 or HXT9 or HXT16 or HXT2 or HXT17 or HXT11 | -
D-mannose transport | D-mannose (s_0572) + H+ (s_0796) -> D-mannose (s_0571) + H+ (s_0794) | cytoplasm | - | HXT15 or HXT7 or HXT1 or HXT6 or HXT3 or HXT13 or HXT10 or HXT5 or HXT8 or HXT9 or HXT16 or HXT17 or HXT11 | -
episterol transport | episterol (s_0659) <-> episterol (s_0657) | cytoplasm | - | PDR11 or AUS1 | -
ergosterol transport | ergosterol (s_0668) <-> ergosterol (s_0666) | cytoplasm | - | PDR11 or AUS1 | -
fecosterol transport | fecosterol (s_0702) <-> fecosterol (s_0700) | cytoplasm | - | PDR11 or AUS1 | -
folic acid transport | folate (s_0720) <-> folate (s_0719) | cytoplasm | - | - | -
glucose transport | D-glucose (s_0565) -> D-glucose (s_0563) | cytoplasm | - | HXT15 or MPH2 or HXT7 or HXT6 or HXT3 or STL1 or HXT13 or HXT10 or HXT4 or HXT1 or HXT5 or HXT8 or HXT9 or HXT16 or MPH3 or GAL2 or HXT2 or HXT17 or HXT11 or CIN10 | -
glycerol transport via channel | glycerol (s_0765) -> glycerol (s_0766) | cytoplasm | - | AQY3 or FPS1 | -
glycine transport | H+ (s_0796) + L-glycine (s_1004) <-> H+ (s_0794) + L-glycine (s_1003) | cytoplasm | - | AGP1 or GAP1 or TAT2 or PUT4 or DIP5 | -
guanine transport | guanine (s_0788) + H+ (s_0796) <-> guanine (s_0787) + H+ (s_0794) | cytoplasm | - | FCY2 or FCY21 or FCY22 | -
iron (II) transport | iron(2+) (s_0925) -> iron(2+) (s_0924) | cytoplasm | - | FET4 or FET3 | -
isoamyl acetate transport | isoamyl acetate (s_0927) -> isoamyl acetate (s_0928) | cytoplasm | - | - | -
isobutyl acetate transport | isobutyl acetate (s_0935) -> isobutyl acetate (s_0936) | cytoplasm | - | - | -
L-alanine transport | H+ (s_0796) + L-alanine (s_0956) <-> H+ (s_0794) + L-alanine (s_0955) | cytoplasm | - | AGP1 or GAP1 or PUT4 or DIP5 | -
L-asparagine transport | H+ (s_0796) + L-asparagine (s_0970) <-> H+ (s_0794) + L-asparagine (s_0969) | cytoplasm | - | AGP1 or GNP1 or GAP1 or DIP5 | -
L-aspartate transport | H+ (s_0796) + L-aspartate (s_0974) <-> H+ (s_0794) + L-aspartate (s_0973) | cytoplasm | - | AGP3 or GAP1 or DIP5 | -
L-cystine transport | H+ (s_0796) + L-cysteine (s_0982) <-> H+ (s_0794) + L-cysteine (s_0981) | cytoplasm | - | BAP2 or TAT1 or AGP1 or BAP3 or GNP1 or GAP1 or TAT2 | -
L-glutamate transport | H+ (s_0796) + L-glutamate (s_0992) <-> H+ (s_0794) + L-glutamate (s_0991) | cytoplasm | - | AGP1 or AGP3 or GAP1 or DIP5 | -
L-glutamine transport | H+ (s_0796) + L-glutamine (s_1000) <-> H+ (s_0794) + L-glutamine (s_0999) | cytoplasm | - | AGP1 or GNP1 or GAP1 or DIP5 | -
L-isoleucine transport | H+ (s_0796) + L-isoleucine (s_1017) <-> H+ (s_0794) + L-isoleucine (s_1016) | cytoplasm | - | BAP2 or TAT1 or AGP1 or BAP3 or GAP1 | -
L-leucine transport | H+ (s_0796) + L-leucine (s_1022) <-> H+ (s_0794) + L-leucine (s_1021) | cytoplasm | - | BAP2 or TAT1 or AGP1 or BAP3 or GNP1 or GAP1 | -
L-lysine transport | H+ (s_0796) + L-lysine (s_1026) <-> H+ (s_0794) + L-lysine (s_1025) | cytoplasm | - | GAP1 or LYP1 | -
L-methionine transport | H+ (s_0796) + L-methionine (s_1030) <-> H+ (s_0794) + L-methionine (s_1029) | cytoplasm | - | BAP2 or AGP1 or BAP3 or GNP1 or MUP1 or MUP3 or GAP1 | -
L-phenylalanine transport | H+ (s_0796) + L-phenylalanine (s_1033) <-> H+ (s_0794) + L-phenylalanine (s_1032) | cytoplasm | - | BAP2 or AGP1 or BAP3 or GAP1 or TAT2 | -
L-serine transport | H+ (s_0796) + L-serine (s_1041) <-> H+ (s_0794) + L-serine (s_1039) | cytoplasm | - | AGP1 or GNP1 or AGP3 or GAP1 or DIP5 or TMS1 | -
L-tryptophan transport | H+ (s_0796) + L-tryptophan (s_1049) <-> H+ (s_0794) + L-tryptophan (s_1048) | cytoplasm | - | BAP2 or TAT1 or BAP3 or GAP1 or TAT2 | -
L-tyrosine transport | H+ (s_0796) + L-tyrosine (s_1052) <-> H+ (s_0794) + L-tyrosine (s_1051) | cytoplasm | - | BAP2 or TAT1 or AGP1 or BAP3 or GAP1 or TAT2 | -
L-valine transport | H+ (s_0796) + L-valine (s_1057) <-> H+ (s_0794) + L-valine (s_1056) | cytoplasm | - | BAP2 or TAT1 or AGP1 or BAP3 or GAP1 | -
lanosterol transport | lanosterol (s_1061) <-> lanosterol (s_1059) | cytoplasm | - | PDR11 or AUS1 | -
phenethyl acetate transport | phenethyl acetate (s_1316) -> phenethyl acetate (s_1317) | cytoplasm | - | - | -
phosphate transport | H+ (s_0796) + phosphate (s_1324) <-> H+ (s_0794) + phosphate (s_1322) | cytoplasm | - | PHO89 or PHO87 or PHO90 or PHO84 or PHO91 | -
potassium transport | H+ (s_0796) + potassium (s_1374) <-> H+ (s_0794) + potassium (s_1373) | cytoplasm | - | NHX1 or TRK1 | -
sodium proton antiporter | H+ (s_0796) + sodium (s_1437) <-> H+ (s_0794) + sodium (s_1438) | cytoplasm | - | NHX1 or NHA1 | -
sulfate uniport | sulphate (s_1468) -> sulphate (s_1467) | cytoplasm | - | SUL1 or SUL2 | -
taurine transport | taurine (s_1471) <-> taurine (s_1472) | cytoplasm | - | - | -
water diffusion | H2O (s_0805) <-> H2O (s_0803) | cytoplasm | - | AQY2 or AQY1 | -
2-isopropylmalate transport | 2-isopropylmalate (s_0162) <-> 2-isopropylmalate (s_0163) | cytoplasm | - | - | -
2-methyl-1-butanol transport | 2-methylbutanol (s_0169) <-> 2-methylbutanol (s_0170) | cytoplasm | - | - | -
2-methylbutanal transport | 2-methylbutanal (s_0166) <-> 2-methylbutanal (s_0167) | cytoplasm | - | - | -
2-methylpropanal transport | isobutyraldehyde (s_0937) <-> isobutyraldehyde (s_0938) | cytoplasm | - | - | -
2-phenylethanol transport | 2-phenylethanol (s_0186) <-> 2-phenylethanol (s_0185) | cytoplasm | - | - | -
3-methyl-oxopentanoate trasport | (S)-3-methyl-2-oxopentanoate (s_0058) <-> (S)-3-methyl-2-oxopentanoate (s_0056) | cytoplasm | - | - | -
3-methylbutanal transport | 3-methylbutanal (s_0234) <-> 3-methylbutanal (s_0235) | cytoplasm | - | - | -
4-aminobenzoate transport | 4-aminobenzoate (s_0271) <-> 4-aminobenzoate (s_0272) | cytoplasm | - | - | -
7,8-diaminononanoate transport | 7,8-diaminononanoate (s_0342) <-> 7,8-diaminononanoate (s_0341) | cytoplasm | - | - | -
acetaldehyde transport | acetaldehyde (s_0360) <-> acetaldehyde (s_0359) | cytoplasm | - | - | -
citrate transport | citrate (s_0523) <-> citrate (s_0522) | cytoplasm | - | - | -
CO2 transport | carbon dioxide (s_0456) <-> carbon dioxide (s_0458) | cytoplasm | - | - | -
D-glucosamine 6-phosphate uniport | alpha-D-glucosamine 6-phosphate (s_0413) <-> alpha-D-glucosamine 6-phosphate (s_0412) | cytoplasm | - | - | -
deoxyadenosine transport | 2'-deoxyadenosine (s_0133) -> 2'-deoxyadenosine (s_0132) | cytoplasm | - | - | -
deoxycytidine transport | deoxycytidine (s_0611) -> deoxycytidine (s_0610) | cytoplasm | - | - | -
deoxyguanosine transport | 2'-deoxyguanosine (s_0135) -> 2'-deoxyguanosine (s_0134) | cytoplasm | - | - | -
deoxyinosine transport | 2'-deoxyinosine (s_0137) -> 2'-deoxyinosine (s_0136) | cytoplasm | - | - | -
dTTP uniport | dTTP (s_0651) <-> dTTP (s_0650) | cytoplasm | - | - | -
ethanol transport | ethanol (s_0680) <-> ethanol (s_0681) | cytoplasm | - | - | -
myristate (n-C14:0) transport | myristate (s_1163) <-> myristate (s_1161) | cytoplasm | - | - | -
formate transport | fumarate (s_0726) <-> fumarate (s_0725) | cytoplasm | - | - | -
glycoaldehyde transport | glycolaldehyde (s_0776) <-> glycolaldehyde (s_0775) | cytoplasm | - | - | -
guanosine transport | guanosine (s_0791) -> guanosine (s_0790) | cytoplasm | - | - | -
H+ diffusion | H+ (s_0796) -> H+ (s_0794) | cytoplasm | - | - | -
hypoxanthine transport | hypoxanthine (s_0844) <-> hypoxanthine (s_0843) | cytoplasm | - | - | -
indole-3-acetaldehyde transport | indol-3-ylacetaldehyde (s_0850) <-> indol-3-ylacetaldehyde (s_0851) | cytoplasm | - | - | -
inosine transport | inosine (s_0857) -> inosine (s_0856) | cytoplasm | - | - | -
isoamyl alcohol transport | isoamylol (s_0929) <-> isoamylol (s_0930) | cytoplasm | - | - | -
isobutyl alcohol transport | isobutanol (s_0932) <-> isobutanol (s_0933) | cytoplasm | - | - | -
L-arabinitol transport | L-arabinitol (s_0962) <-> L-arabinitol (s_0961) | cytoplasm | - | - | -
L-homoserine transport | L-homoserine (s_1015) <-> L-homoserine (s_1014) | cytoplasm | - | - | -
L-malate transport | (S)-malate (s_0067) <-> (S)-malate (s_0066) | cytoplasm | - | - | -
alpha-ketoglutarate/malate transporter | (S)-malate (s_0067) + 2-oxoglutarate (s_0180) <-> (S)-malate (s_0066) + 2-oxoglutarate (s_0181) | cytoplasm | - | - | -
2-oxoglutarate transport | 2-oxoglutarate (s_0181) <-> 2-oxoglutarate (s_0180) | cytoplasm | - | - | -
NMN transport | NMN (s_1225) -> NMN (s_1224) | cytoplasm | - | - | -
O2 transport | oxygen (s_1277) <-> oxygen (s_1275) | cytoplasm | - | - | -
oxaloacetate transport | oxaloacetate (s_1271) <-> oxaloacetate (s_1272) | cytoplasm | - | - | -
PAP uniport | adenosine 3',5'-bismonophosphate (s_0391) <-> adenosine 3',5'-bismonophosphate (s_0390) | cytoplasm | - | - | -
phenylacetaldehyde transport | phenylacetaldehyde (s_1318) <-> phenylacetaldehyde (s_1319) | cytoplasm | - | - | -
succinate transport | succinate (s_1459) <-> succinate (s_1458) | cytoplasm | - | - | -
thymidine transport | thymidine (s_1494) <-> thymidine (s_1493) | cytoplasm | - | - | -
tryptophol transport | tryptophol (s_1529) <-> tryptophol (s_1530) | cytoplasm | - | - | -
xanthine transport | 9H-xanthine (s_0358) <-> 9H-xanthine (s_0357) | cytoplasm | - | - | -
xanthosine transport | xanthosine (s_1564) -> xanthosine (s_1563) | cytoplasm | - | - | -
xylitol transport | xylitol (s_1567) <-> xylitol (s_1566) | cytoplasm | - | HXT15 or FPS1 | -
14-demethyllanosterol transport | 14-demethyllanosterol (s_2766) <-> 14-demethyllanosterol (s_0122) | cytoplasm | - | - | -
ergosta-5,7,22,24(28)-tetraen-3beta-ol transport | ergosta-5,7,22,24(28)-tetraen-3beta-ol (s_2768) <-> ergosta-5,7,22,24(28)-tetraen-3beta-ol (s_0662) | cytoplasm | - | - | -
octanoate (n-C8:0) transport | octanoate (s_1250) <-> octanoate (s_1248) | cytoplasm | - | - | -
decanoate (n-C10:0) transport | decanoate (s_0597) <-> decanoate (s_0595) | cytoplasm | - | - | -
glycerol 2-phosphate(2-) transport | glycerol 2-phosphate(2-) (s_4063) <-> glycerol 2-phosphate(2-) (s_4062) | cytoplasm | - | - | -
L-Threonine phosphate transport in via proton symport | H+ (s_0796) + O-phospho-L-threonine (s_4065) <-> H+ (s_0794) + O-phospho-L-threonine (s_4064) | cytoplasm | - | - | -
Guanosine transport via proton symport | H+ (s_0796) + guanosine 2'-monophosphate (s_4067) <-> H+ (s_0794) + guanosine 2'-monophosphate (s_4066) | cytoplasm | - | - | -
Guanosine transport via proton symport(for 3'-GMP) | H+ (s_0796) + 3'-GMP (s_4069) <-> H+ (s_0794) + 3'-GMP (s_4068) | cytoplasm | - | - | -
2-Phosphoglycolate transport in/out via proton symport | H+ (s_0796) + 2-phosphoglycolate (s_4070) <-> H+ (s_0794) + 2-phosphoglycolate (s_4071) | cytoplasm | - | - | -
cysteamine S-phosphate transport via proton symport | cysteamine S-phosphate (s_4075) <-> cysteamine S-phosphate (s_4072) | cytoplasm | - | - | -
2-aminobutyrate transport | H+ (s_0796) + 2-aminobutanoate (s_4080) <-> H+ (s_0794) + 2-aminobutanoate (s_4079) | cytoplasm | - | - | -
Uridine 2'-phosphate transport in via proton symport | H+ (s_0796) + uridine 2'-phosphate (s_4082) <-> H+ (s_0794) + uridine 2'-phosphate (s_4081) | cytoplasm | - | - | -
3'-UMP transport in via proton symport | H+ (s_0796) + 3'-UMP (s_4084) <-> H+ (s_0794) + 3'-UMP (s_4083) | cytoplasm | - | - | -
Gly-Met transport via proton symport | H+ (s_0796) + Gly-Met (s_4085) <-> H+ (s_0794) + Gly-Met (s_4086) | cytoplasm | - | DAL5 or PTR2 | -
N-phosphocreatine transport | H+ (s_0796) + N-phosphocreatine (s_4090) <-> H+ (s_0794) + N-phosphocreatine (s_4088) | cytoplasm | - | - | -
creatinine transport | H+ (s_0796) + creatinine (s_4091) <-> H+ (s_0794) + creatinine (s_4089) | cytoplasm | - | - | -
L-arginine phosphate transport in/out via proton symport | H+ (s_0796) + N(omega)-phospho-L-arginine (s_4093) <-> H+ (s_0794) + N(omega)-phospho-L-arginine (s_4092) | cytoplasm | - | - | -
Tripolyphosphate transport in via proton symport | H+ (s_0796) + triphosphate (s_4099) <-> H+ (s_0794) + triphosphate (s_4098) | cytoplasm | - | - | -
Cytidine- 2'- Monophosphate transport in via proton symport | H+ (s_0796) + cytidine 2'-phosphate (s_4101) <-> H+ (s_0794) + cytidine 2'-phosphate (s_4100) | cytoplasm | - | - | -
2',3'-Cyclic UMP transport in via proton symport | H+ (s_0796) + 2',3'-cyclic UMP (s_4103) <-> H+ (s_0794) + 2',3'-cyclic UMP (s_4102) | cytoplasm | - | - | -
3-Sulfino-L-alanine transport via proton antiport | H+ (s_0796) + 3-sulfino-L-alanine (s_4105) <-> H+ (s_0794) + 3-sulfino-L-alanine (s_4104) | cytoplasm | - | - | -
3AMP transport via diffusion (extracellular to periplasm) | 3'-AMP (s_4107) <-> 3'-AMP (s_4106) | cytoplasm | - | - | -
Palatinose transport in via proton symport | H+ (s_0796) + 6-O-alpha-D-glucopyranosyl-D-fructofuranose (s_4109) <-> H+ (s_0794) + 6-O-alpha-D-glucopyranosyl-D-fructofuranose (s_4108) | cytoplasm | - | - | -
Acetylcysteine transport via proton symport | H+ (s_0796) + N-acetyl-L-cysteine (s_4111) <-> H+ (s_0794) + N-acetyl-L-cysteine (s_4110) | cytoplasm | - | - | -
etrathionate transport via diffusion | tetrathionate (s_4114) <-> tetrathionate (s_4112) | cytoplasm | - | - | -
5-Dehydro-D-gluconate transport via proton symport | H+ (s_0796) + 5-dehydro-D-gluconate (s_4118) <-> H+ (s_0794) + 5-dehydro-D-gluconate (s_4117) | cytoplasm | - | - | -
ala-L-asp-L transport via proton symport | H+ (s_0796) + Ala-Asp (s_4119) <-> H+ (s_0794) + Ala-Asp (s_4120) | cytoplasm | - | DAL5 or PTR2 | -
2',3'-Cyclic CMP transport in via proton symport | H+ (s_0796) + 2',3'-cyclic CMP (s_4127) <-> H+ (s_0794) + 2',3'-cyclic CMP (s_4126) | cytoplasm | - | - | -
Methanol diffusion | methanol (s_4123) -> methanol (s_4124) | cytoplasm | - | - | -
alpha-Methyl-D-glucoside transport via proton symport | H+ (s_0796) + methyl alpha-D-glucopyranoside (s_4125) <-> H+ (s_0794) + methyl alpha-D-glucopyranoside (s_4122) | cytoplasm | - | - | -
D-tagatose uptake via diffusion | D-tagatose (s_4130) <-> D-tagatose (s_4128) | cytoplasm | - | HXT15 or HXT7 or HXT6 or HXT3 or HXT13 or HXT10 or HXT4 or HXT1 or HXT5 or HXT8 or HXT9 or HXT16 or HXT2 or HXT17 or HXT11 | -
Ala-Gln transport via proton symport | H+ (s_0796) + Ala-Gln (s_4034) <-> H+ (s_0794) + Ala-Gln (s_4035) | cytoplasm | - | DAL5 or PTR2 | -
Ala-Thr transport via proton symport (extracellular to cytosol) | H+ (s_0796) + Ala-Thr (s_4040) <-> H+ (s_0794) + Ala-Thr (s_4041) | cytoplasm | - | DAL5 or PTR2 | -
Gly-Asn transport via proton symport (extracellular to cytosol) | H+ (s_0796) + Gly-Asn (s_4053) <-> H+ (s_0794) + Gly-Asn (s_4054) | cytoplasm | - | DAL5 or PTR2 | -
glycerol 1-phosphate transport | glycerol 1-phosphate (s_4049) <-> glycerol 1-phosphate (s_4048) | cytoplasm | - | - | -
D-O-Phosphoserine transport in/out via proton symport | H+ (s_0796) + O-phosphonatooxy-D-serine(2-) (s_4078) <-> H+ (s_0794) + O-phosphonatooxy-D-serine(2-) (s_4077) | cytoplasm | - | - | -
L-alanyl-L-glutamate transport in via proton symport | H+ (s_0796) + Ala-Glu (s_4037) <-> H+ (s_0794) + Ala-Glu (s_4038) | cytoplasm | - | DAL5 or PTR2 | -
L-Cysteate transport via proton symport | H+ (s_0796) + L-cysteate (s_4139) <-> H+ (s_0794) + L-cysteate (s_4138) | cytoplasm | - | - | -
2-Hydroxyethanesulfonate transport via proton symport | H+ (s_0796) + 2-hydroxyethane-1-sulfonate (s_4116) <-> H+ (s_0794) + 2-hydroxyethane-1-sulfonate (s_4115) | cytoplasm | - | - | -
3-Oxalomalate transport via proton symport | H+ (s_0796) + 3-oxalomalate(3-) (s_4137) <-> H+ (s_0794) + 3-oxalomalate(3-) (s_4136) | cytoplasm | - | - | -
Gly-Gln transport via proton symport | H+ (s_0796) + Gly-Gln (s_4056) <-> H+ (s_0794) + Gly-Gln (s_4057) | cytoplasm | - | DAL5 or PTR2 | -
N-Acetylmethionine transport via proton symport | H+ (s_0796) + N(alpha)-acetyl-L-methionine (s_4135) <-> H+ (s_0794) + N(alpha)-acetyl-L-methionine (s_4134) | cytoplasm | - | - | -
Phosphotyrosine transport via proton symport | H+ (s_0796) + O(4)-phospho-L-tyrosine (s_4097) <-> H+ (s_0794) + O(4)-phospho-L-tyrosine (s_4096) | cytoplasm | - | - | -
Ala-His transport via proton symport | H+ (s_0796) + Ala-His (s_4050) <-> H+ (s_0794) + Ala-His (s_4051) | cytoplasm | - | DAL5 or PTR2 | -
thymidine 3-monophosphate transport | thymidine 3'-monophosphate (s_4045) <-> thymidine 3'-monophosphate (s_4044) | cytoplasm | - | - | -
thymidine 5-monophosphate transport | thymidine 5'-monophosphate (s_4047) <-> thymidine 5'-monophosphate (s_4046) | cytoplasm | - | - | -
Gly-Glu transport via proton symport (extracellular to cytosol) | H+ (s_0796) + Gly-Glu (s_4059) <-> H+ (s_0794) + Gly-Glu (s_4060) | cytoplasm | - | DAL5 or PTR2 | -
23cGMP transport via diffusion (extracellular to periplasm) | 2',3'-cyclic GMP (s_4095) <-> 2',3'-cyclic GMP (s_4094) | cytoplasm | - | - | -
D-Glycerate 2-phosphate transport in/out via proton symport | H+ (s_0796) + 2-phospho-D-glyceric acid (s_4141) <-> 2-phospho-D-glyceric acid (s_0188) + H+ (s_0794) | cytoplasm | - | - | -
3-Phospho-D-glycerate transport in/out via proton symport | H+ (s_0796) + 3-phosphonato-D-glycerate(3-) (s_4142) <-> 3-phosphonato-D-glycerate(3-) (s_0260) + H+ (s_0794) | cytoplasm | - | - | -
D-glucose 1-phosphate transport via diffusion | D-glucose 1-phosphate (s_4145) <-> D-glucose 1-phosphate (s_0567) | cytoplasm | - | - | -
carbamoyl phosphate nuclear transport via diffusion | carbamoyl phosphate (s_4146) <-> carbamoyl phosphate (s_0455) | cytoplasm | - | - | -
Met-Ala transport via proton symport (extracellular to cytosol) | H+ (s_0796) + Met-Ala (s_4143) <-> H+ (s_0794) + Met-Ala (s_4144) | cytoplasm | - | DAL5 or PTR2 | -
O-Phospho-L-serine transport in via proton symport | H+ (s_0796) + 3-phospho-serine (s_4147) <-> 3-phospho-serine (s_0259) + H+ (s_0794) | cytoplasm | - | - | -
GMP transport via proton symport | H+ (s_0796) + GMP (s_4148) <-> GMP (s_0782) + H+ (s_0794) | cytoplasm | - | - | -
myo-inositol phosphate transport via diffusion (extracellular to periplasm) | myo-inositol hexakisphosphate (s_4149) <-> myo-inositol hexakisphosphate (s_1158) | cytoplasm | - | - | -
D-glucose 6-phosphate transport | D-glucose 6-phosphate (s_4150) <-> D-glucose 6-phosphate (s_0568) | cytoplasm | - | - | -
UMP transport | UMP (s_4151) <-> UMP (s_1545) | cytoplasm | - | - | -
Phosphoenolpyruvate transport in via proton symport | H+ (s_0796) + phosphoenolpyruvate (s_4152) <-> H+ (s_0794) + phosphoenolpyruvate (s_1360) | cytoplasm | - | - | -
Mannose 6-phosphate transport via diffusion (extracellular to periplasm) | D-mannose 6-phosphate (s_4153) <-> D-mannose 6-phosphate (s_0574) | cytoplasm | - | - | -
6-Phospho-D-gluconate transport in/out via proton symport | H+ (s_0796) + 6-phospho-D-gluconate (s_4155) <-> 6-phospho-D-gluconate (s_0340) + H+ (s_0794) | cytoplasm | - | - | -
MAN1P transport in/out via proton symport | H+ (s_0796) + D-mannose 1-phosphate (s_4156) <-> D-mannose 1-phosphate (s_0573) + H+ (s_0794) | cytoplasm | - | - | -
Pyrophosphate transport in via proton symport | 2 H+ (s_0796) + diphosphate (s_4157) <-> diphosphate (s_0633) + 2 H+ (s_0794) | cytoplasm | - | - | -
Choline phosphate intracellular transport | choline phosphate (s_4158) <-> choline phosphate (s_0514) | cytoplasm | - | - | -
thiosulfate transport | thiosulfate (s_4159) <-> thiosulfate (s_4113) | cytoplasm | - | - | -
AMP transport in/out via proton symport | H+ (s_0796) + AMP (s_4160) <-> AMP (s_0423) + H+ (s_0794) | cytoplasm | - | - | -
23cAMP transport via diffusion (extracellular to periplasm) | 2',3'-cyclic AMP (s_4161) <-> 2',3'-cyclic AMP (s_0131) | cytoplasm | - | - | -
Adenosine- 2'-Monophosphate transport in via proton symport | H+ (s_0796) + adenosine 2'-phosphate (s_4162) <-> adenosine 2'-phosphate (s_0389) + H+ (s_0794) | cytoplasm | - | - | -
CMP transport in/out via proton symport | H+ (s_0796) + CMP (s_4163) <-> CMP (s_0526) + H+ (s_0794) | cytoplasm | - | - | -
D-glucosamine transport via diffusion (extracellular to periplasm) | D-Glucosamine (s_4164) <-> D-Glucosamine (s_3953) | cytoplasm | - | - | -
Dihydroxyacetone transport via facilitated diffusion | glycerone (s_4167) <-> glycerone (s_0771) | cytoplasm | - | - | -
Ala-Leu transport via proton symport (extracellular to cytosol) | H+ (s_0796) + Ala-Leu (s_4168) <-> H+ (s_0794) + Ala-Leu (s_4169) | cytoplasm | - | DAL5 or PTR2 | -
L-alanylglycine transport via proton antiport | H+ (s_0796) + Ala-Gly (s_4170) <-> H+ (s_0794) + Ala-Gly (s_4171) | cytoplasm | - | DAL5 or PTR2 | -
N-acetyl-L-glutamate transport | N-acetyl-L-glutamate (s_4172) <-> N-acetyl-L-glutamate (s_4173) | cytoplasm | - | - | -
Lipoamide transport via proton symport | H+ (s_0796) + lipoamide (s_4174) <-> H+ (s_0794) + lipoamide (s_4175) | cytoplasm | - | - | -
L-methionine S-oxide transport via diffusion (extracellular) | L-Methionine S-oxide (s_4176) <-> L-Methionine S-oxide (s_3837) | cytoplasm | - | - | -
Cysteamine transport via proton antiport | H+ (s_0796) + cysteamine (s_4074) <-> H+ (s_0794) + cysteamine (s_4073) | cytoplasm | - | - | -
Ca(2+) transport | H+ (s_0796) + Ca(2+) (s_4199) <-> H+ (s_0794) + Ca(2+) (s_3880) | cytoplasm | - | SMF1 | -
chloride transport | chloride (s_4200) <-> chloride (s_3778) | cytoplasm | - | BOR1 | -
Cu2(+) transport | H+ (s_0796) + Cu2(+) (s_4201) <-> H+ (s_0794) + Cu2(+) (s_4019) | cytoplasm | - | SMF1 | -
Mn(2+) transport | H+ (s_0796) + Mn(2+) (s_4202) <-> H+ (s_0794) + Mn(2+) (s_3801) | cytoplasm | - | ALR1 | -
Zn(2+) transport | H+ (s_0796) + Zn(2+) (s_4203) <-> H+ (s_0794) + Zn(2+) (s_3822) | cytoplasm | - | ZRT1 or ZRT2 | -
Mg(2+) transport | H+ (s_0796) + Mg(2+) (s_4204) <-> H+ (s_0794) + Mg(2+) (s_4013) | cytoplasm | - | HIP1 or ALR1 | -
ethyl hexanoate transport | ethyl hexanoate (s_4221) <-> ethyl hexanoate (s_4226) | cytoplasm | - | - | -
ethyl octanoate transport | ethyl octanoate (s_4222) <-> ethyl octanoate (s_4227) | cytoplasm | - | - | -
ethyl butanoate transport | ethyl butanoate (s_4223) <-> ethyl butanoate (s_4228) | cytoplasm | - | - | -
hexyl acetate transport | hexyl acetate (s_4224) -> hexyl acetate (s_4229) | cytoplasm | - | - | -
ethyl decanoate transport | ethyl decanoate (s_4225) -> ethyl decanoate (s_4230) | cytoplasm | - | - | -
propanal transport, cytosol | propanal (s_4232) <-> propanal (s_4236) | cytoplasm | - | - | -
1-propyl alcohol transport, cytosol | propanol (s_4233) <-> propanol (s_4237) | cytoplasm | - | - | -
methional transport, cytosol | methional (s_4238) <-> methional (s_4242) | cytoplasm | - | - | -
methionol transport, cytosol | methionol (s_4239) <-> methionol (s_4243) | cytoplasm | - | - | -
(4-hydroxyphenyl)acetaldehyde transport, cytosol | (4-hydroxyphenyl)acetaldehyde (s_4244) <-> (4-hydroxyphenyl)acetaldehyde (s_4248) | cytoplasm | - | - | -
tyrosol transport, cytosol | tyrosol (s_4245) <-> tyrosol (s_4249) | cytoplasm | - | - | -
tyrosyl acetate transport | tyrosyl acetate (s_4254) -> tyrosyl acetate (s_4255) | cytoplasm | - | - | -
methionyl acetate transport | methionyl acetate (s_4256) -> methionyl acetate (s_4257) | cytoplasm | - | - | -
propyl acetate transport | propyl acetate (s_4258) -> propyl acetate (s_4259) | cytoplasm | - | - | -
ethyl-(2S)-lactate transport | ethyl (2S)-lactate (s_4271) <-> ethyl (2S)-lactate (s_4270) | cytoplasm | - | - | -
ethyl-(2R)-lactate transport | ethyl (2R)-lactate (s_4273) <-> ethyl (2R)-lactate (s_4272) | cytoplasm | - | - | -
diethyl-succinate transport | diethyl succinate (s_4274) <-> diethyl succinate (s_4275) | cytoplasm | - | - | -
monoethyl-succinate transport | monoethyl succinate (s_4276) <-> monoethyl succinate (s_4277) | cytoplasm | - | - | -
ethyl-benzoate transport | ethyl benzoate (s_4278) <-> ethyl benzoate (s_4279) | cytoplasm | - | - | -
ethyl-pyruvate transport | ethyl pyruvate (s_4280) <-> ethyl pyruvate (s_4281) | cytoplasm | - | - | -
benzyl-acetate transport | benzyl acetate (s_4288) <-> benzyl acetate (s_4289) | cytoplasm | - | - | -
ethyl-isobutyrate transport | ethyl isobutyrate (s_4286) <-> ethyl isobutyrate (s_4287) | cytoplasm | - | - | -
ethyl-2-methylbutyrate transport | ethyl 2-methylbutyrate (s_4283) <-> ethyl 2-methylbutyrate (s_4284) | cytoplasm | - | - | -